Pathway: Sphingolipid metabolism - Chloroflexus aurantiacus Y-400-fl
KEGG pathway chl00600
Organism: Chloroflexus aurantiacus Y-400-fl (Prokaryotes > Bacteria > Chloroflexota > Chloroflexus)
The steps and any description are KEGG's general ones. This genome's genes are matched to them by orthology.
Class: Metabolism > Lipid metabolism

Reactions:
  Sphingosine 1-phosphate => Ethanolamine phosphate. Sphingosine 1-phosphate <=> Ethanolamine phosphate + Hexadecenal (R06516, EC 4.1.2.27). Catalysed by sphinganine-1-phosphate aldolase: Chy400_2247.
  Sphinganine 1-phosphate => Ethanolamine phosphate. Sphinganine 1-phosphate <=> Ethanolamine phosphate + Hexadecanal (R02464, EC 4.1.2.27). Catalysed by sphinganine-1-phosphate aldolase: Chy400_2247.

Compounds on the reference map, across all species:
L-Serine; Palmitoyl-CoA; N-Acylsphingosine; Sphingosine; Ethanolamine phosphate; Sphingomyelin; Sphinganine; Sphinganine 1-phosphate; Glucosylceramide; Lactosylceramide; Psychosine; Galactosylceramide; 3-Dehydrosphinganine; Ceramide 1-phosphate; D-Glucosylsphingosine; Globoside; Lactosylceramide sulfate; Sphingosyl-phosphocholine; GM3; alpha-D-Galactosyl-(1->4)-beta-D-galactosyl-(1->4)-beta-D-glucosyl-(1<->1)-ceramide; N-Acetyl-D-galactosaminyl-(N-acetylneuraminyl)-D-galactosyl-D-glucosylceramide; D-Galactosyl-N-acetyl-D-galactosaminyl-(N-acetylneuraminyl)-D-galactosyl-D-glucosylceramide; Ceramide 2-aminoethylphosphonate; Ceramide phosphoethanolamine; Sphingosine 1-phosphate; Sulfatide; Digalactosylceramide; Digalactosylceramide sulfate; GM4; GA2; GA1; Dihydroceramide; Phytosphingosine; Phytoceramide; Gangliotriaosylceramide-II3 sulfate

Related pathways:
  Glycine, serine and threonine metabolism
